AGORA2 Helicobacter pylori Hp H 16: Beta-alanine metabolism
Organism: Helicobacter pylori Hp H 16
3 reactions and 4 genes.
Reactions are grouped by the subsystem they have in other AGORA2 strains.

1. Aminobutyraldehyde Dehydrogenase, EC 1.2.1.-, 1.2.1.19, 1.2.1.3
   4-Aminobutanal + H2O + NAD+ => 4-Aminobutanoate + 2 H+ + NADH  (cytoplasm)
   Genes: AYS25_RS06305 or WP_000860889.1

2. Aspartate 1-Decarboxylase, EC 4.1.1.11, 4.1.1.15
   L-aspartate + H+ => beta-alanine + CO2  (cytoplasm)
   Genes: 992038.3.315.peg

3. beta-Alanyl-N(pai)-methyl-L-histidine hydrolase
   Anserine + H2O <=> 3-Methylhistidine + beta-alanine  (cytoplasm)
   Genes: AYS25_RS03335

Genes: AYS25_RS06305, WP_000860889.1, 992038.3.315.peg, AYS25_RS03335